One subsystem of KBase model GCF_000007525.1, a genome-scale metabolic model of Bifidobacterium longum NCC2705: 40 reactions and 33 genes.
The model file names no subsystems; reactions are grouped by the subsystem or pathway that their identifiers have in BiGG, VMH, KEGG or MetaCyc, so a group may be only a fragment of its pathway.

reaction | equation | compartment | EC | gene rule | PMID
ATP:AMP phosphotransferase | ATP + AMP + H+ ⇌ 2 ADP | cytosol | 2.7.4.3 | BL1601 | -
1-(5-Phospho-D-ribosyl)-5-amino-4-imidazolecarboxylate carboxy-lyase | H+ + 5'-Phosphoribosyl-4-carboxy-5-aminoimidazole → CO2 + AIR | cytosol | 4.1.1.21 | (BL1129 and BL1130) or BL1129 or BL1130 | -
2-(Formamido)-N1-(5-phosphoribosyl)acetamidine cyclo-ligase (ADP-forming) | ATP + 5'-Phosphoribosylformylglycinamidine ⇌ ADP + Phosphate + H+ + AIR | cytosol | 6.3.3.1 | BL1122 | -
2'-Deoxyguanosine 5'-monophosphate phosphohydrolase | H2O + dGMP → Phosphate + Deoxyguanosine | cytosol | 3.1.3.5 | BL0015 | -
2'-Deoxyguanosine 5'-triphosphate:oxydized-thioredoxin 2'-oxidoreductase | GTP + trdrd → H2O + dGTP + trdox | cytosol | 1.17.4.2 | BL1752 | -
rxn04457 | 5-Hydroxy-2-oxo-4-ureido-2,5-dihydro-1H-imidazole-5-carboxylate → CO2 + (R)-Allantoin | cytosol | - | - | -
5-phosphoribosylamine:diphosphate phospho-alpha-D-ribosyltransferase (glutamate-amidating) | H2O + L-Glutamine + PRPP → PPi + L-Glutamate + H+ + 5-Phosphoribosylamine | cytosol | 2.4.2.14 | BL1121 | -
5-Phospho-D-ribosylamine:glycine ligase (ADP-forming) | ATP + Glycine + 5-Phosphoribosylamine → ADP + Phosphate + H+ + GAR | cytosol | 6.3.4.13 | BL1123 | -
Adenosine 5'-monophosphate phosphohydrolase | H2O + AMP → Phosphate + Adenosine | cytosol | 3.1.3.5 | BL0015 | -
Adenosine ribohydrolase | H2O + Adenosine ⇌ D-Ribose + Adenine | cytosol | 3.2.2.1, 3.2.2.7, 3.2.2.8 | BL0308 and BL1770 and BL0102 | -
Xanthosine ribohydrolase | H2O + Xanthosine ⇌ D-Ribose + XAN | cytosol | 3.2.2.1, 3.2.2.8 | BL0308 and BL1770 and BL0102 | -
Inosine ribohydrolase | H2O + Inosine ⇌ D-Ribose + HYXN | cytosol | 3.2.2.1, 3.2.2.2, 3.2.2.8 | BL0308 and BL1770 and BL0102 | -
Guanosine ribohydrolase | H2O + Guanosine ⇌ D-Ribose + Guanine | cytosol | 3.2.2.1, 3.2.2.8 | BL0308 and BL1770 and BL0102 | -
GMP:diphosphate 5-phospho-alpha-D-ribosyltransferase | PRPP + Guanine → PPi + H+ + GMP | cytosol | 2.4.2.22, 2.4.2.7, 2.4.2.8 | BL1681 | -
Guanosine 5'-monophosphate phosphohydrolase | H2O + GMP → Phosphate + Guanosine | cytosol | 3.1.3.5 | BL0015 | -
ATP:GMP phosphotransferase | ATP + H+ + GMP ⇌ ADP + GDP | cytosol | 2.7.4.8 | BL0070 | -
IMP:diphosphate phospho-D-ribosyltransferase | PRPP + HYXN → PPi + H+ + IMP | cytosol | 2.4.2.8 | BL1681 | -
IMP:L-aspartate ligase (GDP-forming) | GTP + L-Aspartate + IMP → Phosphate + GDP + 2 H+ + Adenylosuccinate | cytosol | 6.3.4.4 | BL0549 | -
N6-(1,2-dicarboxyethyl)AMP AMP-lyase (fumarate-forming) | Adenylosuccinate ⇌ AMP + Fumarate | cytosol | 4.3.2.2 | BL1800 | -
1-(5'-Phosphoribosyl)-5-amino-4-(N-succinocarboxamide)-imidazole AMP-lyase | SAICAR ⇌ H+ + Fumarate + AICAR | cytosol | 4.3.2.2 | BL1800 | -
10-Formyltetrahydrofolate:5'-phosphoribosyl-5-amino-4-imidazolecarboxamide formyltransferase | 10-Formyltetrahydrofolate + AICAR ⇌ Tetrahydrofolate + FAICAR | cytosol | 2.1.2.3 | BL0735 | -
IMP 1,2-hydrolase (decyclizing) | H2O + IMP ⇌ FAICAR | cytosol | 2.1.2.3, 3.5.4.10 | BL0735 | -
Inosine 5'-monophosphate phosphohydrolase | H2O + IMP → Phosphate + Inosine | cytosol | 3.1.3.5, 3.1.3.99 | BL0015 | -
IMP:NAD+ oxidoreductase | H2O + NAD + IMP ⇌ NADH + H+ + XMP | cytosol | 1.1.1.205 | BL1722 | -
Xanthosine-5'-phosphate:L-glutamine amido-ligase (AMP-forming) | H2O + ATP + L-Glutamine + XMP → PPi + AMP + L-Glutamate + 3 H+ + GMP | cytosol | 6.3.5.2 | BL0960 | -
Xanthosine 5'-phosphate phosphohydrolase | H2O + XMP → Phosphate + Xanthosine | cytosol | 3.1.3.5 | BL0015 | -
XMP:pyrophosphate phosphoribosyltransferase | PRPP + XAN → PPi + H+ + XMP | cytosol | 2.4.2.22, 2.4.2.8 | BL1681 or BL0891 | -
AMP:diphosphate phospho-D-ribosyltransferase | PRPP + Adenine → PPi + AMP + H+ | cytosol | 2.4.2.7, 2.4.2.8 | BL0731 | -
ATP:(d)GMP phosphotransferase | ATP + H+ + dGMP ⇌ ADP + dGDP | cytosol | 2.7.4.12, 2.7.4.8 | BL0070 | -
1-(5-Phosphoribosyl)-5-amino-4-carboxyimidazole:L-aspartate ligase (ADP-forming) | ATP + L-Aspartate + 5'-Phosphoribosyl-4-carboxy-5-aminoimidazole → ADP + Phosphate + H+ + SAICAR | cytosol | 6.3.2.6 | BL1107 | -
ADPribose ribophosphohydrolase | H2O + ADPribose → AMP + 2 H+ + ribose-5-phosphate | cytosol | 3.6.1.-, 3.6.1.13, 3.6.1.21 | BL1224 and BL0983 and BL0774 and BL0987 | -
2'-Deoxyadenosine 5'-diphosphate:oxidized-thioredoxin 2'-oxidoreductase | ADP + trdrd → H2O + dADP + trdox | cytosol | 1.17.4.1 | BL0669 and BL0671 and BL0670 | -
ATP:dAMP phosphotransferase | ATP + H+ + dAMP ⇌ ADP + dADP | cytosol | 2.7.4.11, 2.7.4.3 | BL1601 | -
ATP:GTP 3'-diphosphotransferase | ATP + GTP ⇌ AMP + 2 H+ + Guanosine 5'-triphosphate,3'-diphosphate | cytosol | 2.7.6.5 | BL1439 or BL1407 | -
ATP diphosphate-lyase (cyclizing; 3',5'-cyclic-AMP-forming) | ATP → PPi + H+ + cAMP | cytosol | 4.6.1.1 | (BL0583 and BL0310) or (BL0583 and BL0310) | -
5'-Phosphoribosylformylglycinamide:L-glutamine amido-ligase (ADP-forming) | H2O + ATP + L-Glutamine + N-Formyl-GAR → ADP + Phosphate + L-Glutamate + H+ + 5'-Phosphoribosylformylglycinamidine | cytosol | 6.3.5.3 | BL1108 | -
2'-Deoxyadenosine 5'-monophosphate phosphohydrolase | H2O + dAMP → Phosphate + Deoxyadenosine | cytosol | 3.1.3.5 | BL0015 | -
2'-Deoxyguanosine 5'-diphosphate:oxidized-thioredoxin 2'-oxidoreductase | GDP + trdrd → H2O + dGDP + trdox | cytosol | 1.17.4.1 | BL0669 and BL0671 and BL0670 | -
2'-Deoxyadenosine 5'-triphosphate:oxydized-thioredoxin 2'-oxidoreductase | ATP + trdrd → H2O + dATP + trdox | cytosol | 1.17.4.2 | BL1752 | -
ATP:GDP phosphotransferase | ATP + GDP → ADP + GTP | cytosol | 2.7.4.6 | - | -

Subsystem: Purine metabolism